KBase model GCF_000007765.1: Arginine and proline metabolism
Organism: Coxiella burnetii RSA 493
12 reactions and 5 genes.
The model file names no subsystems; reactions are grouped by the subsystem or pathway that their identifiers have in BiGG, VMH, KEGG or MetaCyc, so a group may be only a fragment of its pathway.

1. L-glutamate 5-semialdehyde dehydratase (spontaneous)
   L-Glutamate5-semialdehyde -> H2O + H+ + 1-Pyrroline-5-carboxylate  (cytosol)

2. Proline dehydrogenase, EC 1.5.99.8
   FAD + L-Proline <-> FADH2 + 1-Pyrroline-5-carboxylate  (cytosol)
   Genes: putA

3. L-Proline:NADP+ 5-oxidoreductase, EC 1.5.1.2
   NADP + L-Proline <-> NADPH + 2 H+ + 1-Pyrroline-5-carboxylate  (cytosol)
   Genes: proC

4. L-Proline:NAD+ 5-oxidoreductase, EC 1.5.1.2
   NAD + L-Proline <-> NADH + 2 H+ + 1-Pyrroline-5-carboxylate  (cytosol)
   Genes: proC

5. Spermidine acetyltransferase (N8), EC 2.3.1.57
   Acetyl-CoA + Spermidine -> CoA + H+ + N8-Acetylspermidine  (cytosol)
   Genes: speG

6. L-ornithine ammonia-lyase (cyclizing; L-proline-forming), EC 4.3.1.12
   Ornithine <-> NH3 + L-Proline  (cytosol)
   Genes: arcB

7. trans-4-Hydroxy-L-proline:(acceptor) oxidoreductase, EC 1.5.-.-
   FAD + trans-4-Hydroxy-L-proline <-> FADH2 + 3-Hydroxy-L-1-pyrroline-5-carboxylate  (cytosol)
   Genes: putA

8. Agmatine amidinohydrolase, EC 3.5.3.11
   H2O + Agmatine -> Urea + Putrescine  (cytosol)
   Genes: CBU_0720

9. L-Glutamate 5-semialdehyde:NAD+ oxidoreductase, EC 1.2.1.88, 1.5.1.12
   H2O + NAD + L-Glutamate5-semialdehyde -> NADH + L-Glutamate + 2 H+  (cytosol)
   Genes: putA

10. L-ornithine carboxy-lyase (putrescine-forming), EC 4.1.1.17
   Ornithine + H+ -> CO2 + Putrescine  (cytosol)

11. Carbamoyl-phosphate:L-ornithine carbamoyltransferase, EC 2.1.3.3
   Ornithine + Carbamoylphosphate -> Phosphate + H+ + Citrulline  (cytosol)

12. L-Arginine iminohydrolase, EC 3.5.3.6
   NH3 + Citrulline -> H2O + L-Arginine  (cytosol)